AGORA2 Lactobacillus paracasei Zhang: Plant polysaccharide degradation
Organism: Lactobacillus paracasei Zhang
10 reactions and 19 genes.
Reactions are grouped by the subsystem they have in other AGORA2 strains.

reaction | equation | compartment | EC | gene rule | PMID
ABGAFT: UDP-apiose:apigenin 7-O-beta-D-glucoside 2-O-beta-D-apiofuranosyltransferase | Apigenin 7-O-beta-D-glucoside + UDP-apiose <-> Apigenin 7-O-[beta-D-apiosyl-(1->2)-beta-D-glucoside] + proton + UDP | cytoplasm | - | LCAZH_RS03560 | -
DGNTH: Digalacturonate hydrolase | Digalacturonate + Water <-> 2 D-Galacturonate | cytoplasm | - | LCAZH_RS04575 | -
GALS3: a-galactosidase (melibiose) | Water + Melibiose -> D-Galactose + D-glucose | cytoplasm | 3.2.1.22 | LCAZH_RS08125 or LCAZH_RS04860 or LCAZH_RS09725 or WP_013245597.1 or LCAZH_RS09755 or LCAZH_RS08625 or LCAZH_RS06210 or WP_013245938.1 | -
STYSGH: a-galactosidase (stachyose) | Water + Stachyose <-> D-Galactose + Raffinose | cytoplasm | 3.2.1.22 | WP_013245597.1 or LCAZH_RS09755 or LCAZH_RS04860 or LCAZH_RS08125 or LCAZH_RS09725 or WP_013245938.1 or LCAZH_RS08625 or LCAZH_RS06210 | -
RAFGH: Raffinose galactohydrolase | Water + Raffinose -> D-Galactose + Sucrose | cytoplasm | 3.2.1.22 | LCAZH_RS09725 or LCAZH_RS04860 or LCAZH_RS08125 or WP_013245597.1 or LCAZH_RS09755 or LCAZH_RS06210 or LCAZH_RS08625 or WP_013245938.1 | -
SUCR: sucrose hydrolyzing enzyme | Water + Sucrose -> D-Fructose + D-glucose | cytoplasm | 3.2.1.26 | LCAZH_RS04550 or LCAZH_RS12535 or WP_013246107.1 or LCAZH_RS12485 or LCAZH_RS08690 or LCAZH_RS13015 or WP_003566826.1 or WP_003571802.1 | -
KESTOASEe: Beta-2-1 fructan degradation, extracellular | 2 Water + Kestose (2 fru, 1 glc inulin-type fructo-oligosaccharide) -> 2 D-Fructose + D-glucose | extracellular | 3.2.1.65 | - | -
KESTOPTASEe: Beta-2-1 fructan degradation, extracellular | 4 Water + Kestopentaose (4 fru, 1 glc inulin-type fructo-oligosaccharide) -> 4 D-Fructose + D-glucose | extracellular | 3.2.1.65 | - | -
KESTOTTRASEe: Beta-2-1 fructan degradation, extracellular | 3 Water + Kestotetraose (3 fru, 1 glc inulin-type fructo-oligosaccharide) -> 3 D-Fructose + D-glucose | extracellular | 3.2.1.65 | - | -
VCNH: Vicianin hydrolase | Benzaldehyde cyanohydrin + Vicianose <-> Water + (R)-Vicianin | cytoplasm | - | LCAZH_RS12665 | -

Genes: LCAZH_RS03560, LCAZH_RS04575, LCAZH_RS08125, LCAZH_RS04860, LCAZH_RS09725, WP_013245597.1, LCAZH_RS09755, LCAZH_RS08625, LCAZH_RS06210, WP_013245938.1, LCAZH_RS04550, LCAZH_RS12535, WP_013246107.1, LCAZH_RS12485, LCAZH_RS08690, LCAZH_RS13015, WP_003566826.1, WP_003571802.1, LCAZH_RS12665